blankName (saracardoso/Metabolic_Models): Leukotriene metabolism
Organism: Homo sapiens
169 reactions and 205 genes.

- H+ + leukotriene C4 => 5-L-gamma-glutamyl + LTD4 in the extracellular. MAR01084 (EC 2.3.2.2), encoded by GGT5 or GGT1 or GGTLC2 or GGT7 or GGT2P or GGTLC1 or GGT6. PMID 6122208. Closed in the default model.
- H2O + LTD4 => glycine + leukotriene E4 in the extracellular. MAR01085 (EC 3.4.13.19), encoded by DPEP1 or DPEP3 or DPEP2. PMID 3563417, 6293969. Closed in the default model.
- CoA + H+ + N-acetyl-LTE4 <=> acetyl-CoA + leukotriene E4 in the cytosol. MAR01088 (EC 2.3.1.-), encoded by ZDHHC6 or HHAT or LPCAT2 or NAT14 or SH3GLB1 or ZDHHC8 or PNPLA3 or NAA10 or PORCN or ZDHHC15 or PLA2G15 or ZDHHC2 or YKT6 or NAT9 or NAA40 or LPCAT3 or NAA50 or NAA60 or LPGAT1 or MBOAT7 or PLAAT2 or NAT10 or ZDHHC4 or ESCO1 or MBOAT2 or NAT8 or LIPT1 or LPCAT1 or ZDHHC7 or ZDHHC5 or ZDHHC1 or ZDHHC12 or ZDHHC3 or ZDHHC19 or NAT16 or ZDHHC16 or ESCO2 or MBOAT1 or LCLAT1 or NAA20 or ZDHHC24 or ZDHHC14 or ZDHHC21 or LPCAT4 or ZDHHC13 or ZDHHC22 or MBOAT4 or ZDHHC20 or DGAT2L6 or ZDHHC23 or SATL1 or ZDHHC17 or ZDHHC9 or ZDHHC11 or GLYATL3 or ZDHHC18 or ZDHHC11B or NAA80. PMID 9870464, 9755286, 10833489, 9526099.
- H+ + leukotriene E4 => 11-trans-LTE4 in the cytosol. MAR01087, no gene assigned.
- CoA + H+ + N-acetyl-LTE4 <=> acetyl-CoA + leukotriene E4 in the nucleus. MAR01091 (EC 2.3.1.-), encoded by ZDHHC6 or HHAT or LPCAT2 or NAT14 or SH3GLB1 or ZDHHC8 or PNPLA3 or NAA10 or PORCN or ZDHHC15 or PLA2G15 or ZDHHC2 or YKT6 or NAT9 or NAA40 or LPCAT3 or NAA50 or NAA60 or LPGAT1 or MBOAT7 or PLAAT2 or NAT10 or ZDHHC4 or ESCO1 or MBOAT2 or NAT8 or LIPT1 or LPCAT1 or ZDHHC7 or ZDHHC5 or ZDHHC1 or ZDHHC12 or ZDHHC3 or ZDHHC19 or NAT16 or ZDHHC16 or ESCO2 or MBOAT1 or LCLAT1 or NAA20 or ZDHHC24 or ZDHHC14 or ZDHHC21 or LPCAT4 or ZDHHC13 or ZDHHC22 or MBOAT4 or ZDHHC20 or DGAT2L6 or ZDHHC23 or SATL1 or ZDHHC17 or ZDHHC9 or ZDHHC11 or GLYATL3 or ZDHHC18 or ZDHHC11B or NAA80. PMID 9870464, 9755286, 10833489, 9526099.
- 5,6-epoxytetraene + H2O + NADP+ <=> H+ + leukotriene A4 + NADPH + O2 in the cytosol. MAR01093 (EC 1.13.11.31, 1.13.11.34), encoded by ALOX5 or ALOX12. PMID 10224163, 9870464, 11323741.
- H2O + leukotriene A4 => leukotriene B4 in the cytosol. MAR01080 (EC 3.3.2.6, 3.4.11.6), encoded by LTA4H or RNPEP. PMID 6490615, 2995393.
- leukotriene B4 + NAD+ => 12-keto-LTB4 + H+ + NADH in the cytosol. MAR01100 (EC 1.1.1.184), encoded by DHRS4 or CBR1 or CBR3. PMID 9862787, 11368003, 9799565.
- 12-keto-LTB4 + H+ + NADPH + O2 => 12-oxo-20-hydroxy-LTB4 + H2O + NADP+ in the cytosol. MAR01107 (EC 1.14.13.30), encoded by CYP4F11 or CYP4F22 or CYP4F2 or CYP4F8 or CYP4F3. PMID 9799565, 9862787, 11368003.
- 12-oxo-20-hydroxy-LTB4 + H+ + NADPH + O2 => 12-oxo-20-dihydroxy-LTB4 + H2O + NADP+ in the cytosol. MAR01109 (EC 1.14.13.30), encoded by CYP4F11 or CYP4F22 or CYP4F2 or CYP4F8 or CYP4F3. PMID 9799565, 9862787, 11368003.
- 12-oxo-20-dihydroxy-LTB4 + H+ + NADPH + O2 => 12-oxo-20-trihydroxy-LTB4 + H2O + NADP+ in the cytosol. MAR01111 (EC 1.14.13.30), encoded by CYP4F11 or CYP4F22 or CYP4F2 or CYP4F8 or CYP4F3. PMID 9799565, 9862787, 11368003.
- 12-oxo-20-carboxy-LTB4 + H+ + H2O <=> 12-oxo-20-trihydroxy-LTB4 in the cytosol. MAR01114, no gene assigned. PMID 9799565, 9862787, 11368003.
- 12,20-dioxo-LTB4 + H2O <=> 12-oxo-20-dihydroxy-LTB4 in the cytosol. MAR01113, no gene assigned. PMID 9799565, 9862787, 11368003.
- 12-keto-LTB4 + GSH <=> 12-oxo-c-LTB3 in the cytosol. MAR01119 (EC 2.5.1.18), encoded by MGST1 or GSTO2 or GSTP1 or MGST2 or GSTT2 or GSTZ1 or GSTT2B or GSTM1 or GSTM5 or GSTM3 or MGST3 or PTGES or GSTO1 or HPGDS or GSTM4 or GSTA4 or GSTA3 or GSTA5 or GSTK1 or GSTM2 or GSTA1 or GSTA2. PMID 8244977.
- 10,11-dihydro-12R-hydroxy-LTC4 + NADP+ <=> 12-oxo-c-LTB3 + H+ + NADPH in the cytosol. MAR01123 (EC 1.1.1.184), encoded by DHRS4 or CBR1 or CBR3. PMID 8244977.
- 12-keto-LTB4 + H+ + NADH => 10,11-dihydro-12-oxo-LTB4 + NAD+ in the cytosol. MAR01228 (EC 1.3.1.-), encoded by PTGR1 or HSD17B12 or TECRL. PMID 9862787, 8244977.
- 10,11-dihydro-12-oxo-LTB4 + H+ + NADPH => 10,11-dihydro-LTB4 + NADP+ in the cytosol. MAR01231 (EC 1.1.1.184), encoded by DHRS4 or CBR1 or CBR3. PMID 9862787, 8244977.
- 10,11-dihydro-LTB4 + H+ + NADPH + O2 => 20-OH-10,11-dihydro-LTB4 + H2O + NADP+ in the cytosol. MAR01234 (EC 1.14.13.30), encoded by CYP4F11 or CYP4F22 or CYP4F2 or CYP4F8 or CYP4F3. PMID 9862787, 8244977.
- 20-OH-10,11-dihydro-LTB4 + H+ + NADPH + O2 => 10,11-dihydro-20-dihydroxy-LTB4 + H2O + NADP+ in the cytosol. MAR01236 (EC 1.14.13.30), encoded by CYP4F11 or CYP4F22 or CYP4F2 or CYP4F8 or CYP4F3. PMID 9862787, 8244977.
- 10,11-dihydro-20-dihydroxy-LTB4 + H+ + NADPH + O2 => 10,11-dihydro-20-trihydroxy-LTB4 + H2O + NADP+ in the cytosol. MAR01238 (EC 1.14.13.30), encoded by CYP4F11 or CYP4F22 or CYP4F2 or CYP4F8 or CYP4F3. PMID 9862787, 8244977.
- 10,11-dihydro-20-trihydroxy-LTB4 <=> 20-COOH-10,11-dihydro-LTB4 + H+ + H2O in the cytosol. MAR01241, no gene assigned.
- 20-COOH-10,11-dihydro-LTB4 + NADP+ => 20-COOH-LTB4 + H+ + NADPH in the cytosol. MAR01244 (EC 1.1.1.184), encoded by DHRS4 or CBR1 or CBR3. PMID 9862787, 8847485.
- 20-COOH-LTB4 + 2 H+ + NADH <=> 20-oxo-LTB4 + H2O + NAD+ in the cytosol. MAR01132 (EC 1.2.1.3), encoded by ALDH3A2 or ALDH2 or ALDH1B1 or ALDH9A1 or ALDH7A1. PMID 9799565, 9862787, 11368003.
- 20-OH-LTB4 + NAD+ <=> 20-oxo-LTB4 + H+ + NADH in the cytosol. MAR01129 (EC 1.1.1.1), encoded by ADHFE1 or ADH6 or ADH1A or ADH7 or ADH1B or ADH5 or ADH4 or ADH1C. PMID 9862787, 11368003, 9799565.
- 20-COOH-LTB4 + ATP + CoA => 20-CoA-20-oxo-LTB4 + AMP + PPi in the cytosol. MAR01248 (EC 6.2.1.3), encoded by ACSL4 or ACSBG1 or ACSL3 or ACSBG2 or SLC27A2 or ACSL1 or ACSL6 or ACSL5 or MEIKIN. PMID 9784915. Closed in the default model.
- 10,11-dihydro-LTB4-CoA + AMP + PPi <=> 10,11-dihydro-LTB4 + ATP + CoA in the cytosol. MAR01263 (EC 6.2.1.3), encoded by ACSL4 or ACSBG1 or ACSL3 or ACSBG2 or SLC27A2 or ACSL1 or ACSL6 or ACSL5 or MEIKIN. PMID 9784915.
- 10,11-dihydro-12-epi-LTB4 + NADP+ <=> 10,11-dihydro-12-oxo-LTB4 + H+ + NADPH in the cytosol. MAR01280 (EC 1.1.1.184), encoded by DHRS4 or CBR1 or CBR3.
- H+ + leukotriene B4 + NADPH + O2 => 20-OH-LTB4 + H2O + NADP+ in the cytosol. MAR01126 (EC 1.14.13.30), encoded by CYP4F11 or CYP4F22 or CYP4F2 or CYP4F8 or CYP4F3. Closed in the default model.
- 20-OH-LTB4 + H+ + NADPH + O2 => 20-dihydroxy-LTB4 + H2O + NADP+ in the cytosol. MAR01137 (EC 1.14.13.30), encoded by CYP4F11 or CYP4F22 or CYP4F2 or CYP4F8 or CYP4F3. PMID 9799565, 9862787, 11368003.
- 20-dihydroxy-LTB4 + H+ + NADPH + O2 => 20-trihydroxy-LTB4 + H2O + NADP+ in the cytosol. MAR01139 (EC 1.14.13.30), encoded by CYP4F11 or CYP4F22 or CYP4F2 or CYP4F8 or CYP4F3. PMID 9799565, 9862787, 11368003.
- GSH + leukotriene A4 => leukotriene C4 in the cytosol. MAR01081 (EC 4.4.1.20), encoded by LTC4S. PMID 8052639, 7937884.
- H2O + leukotriene C4 => glutamate + LTD4 in the cytosol. MAR04796 (EC 2.3.2.2), encoded by GGT5 or GGT1 or GGTLC2 or GGT7 or GGT2P or GGT6 or GGTLC3. PMID 1968061. Closed in the default model.
- H2O + leukotriene A4 => 12-epi-LTB4 in the cytosol. MAR01092, no gene assigned.
- H+ + leukotriene A4 + NADPH + O2 => 5,6-epoxytetraene + H2O + NADP+ in the nucleus. MAR01096 (EC 1.13.11.31, 1.13.11.34), encoded by ALOX5 or ALOX12. PMID 10224163, 9870464, 11323741. Closed in the default model.
- 13,14-dihydro-15-oxo-lipoxin A4 + NADP+ <=> 15-oxo-lipoxin A4 + H+ + NADPH in the cytosol. MAR01098 (EC 1.1.1.-), encoded by HSD17B14 or HSD3B7 or DHRS2 or HTATIP2 or RDH10 or MDH1B or RDH12 or CBR4 or CTBP1 or RDH13 or BDH2 or HSD11B1L or SDR9C7 or SDR16C5 or HSD11B2 or SDR42E2 or SDR42E1 or WWOX or AKR1C1 or ADH5 or AKR1B10 or HSD17B11 or AKR1C4 or HSD17B8 or AKR1B15 or RDH14. PMID 10837478.
- 15-oxo-lipoxin A4 + H+ + NADH <=> lipoxin A4 + NAD+ in the cytosol. MAR01097 (EC 1.1.1.141), encoded by HPGD.
- 13,14-dihydro-15-oxo-lipoxin A4 + H+ + NADPH <=> 13,14-dihydro-lipoxin A4 + NADP+ in the cytosol. MAR01099 (EC 1.1.1.141), encoded by HPGD.
- leukotriene B4 + NAD+ => 12-keto-LTB4 + H+ + NADH in the mitochondria. MAR01101 (EC 1.1.1.184), encoded by DHRS4 or CBR1 or CBR3. PMID 9862787, 11368003, 9799565.
- 12-keto-LTB4 + GSH <=> 12-oxo-c-LTB3 in the mitochondria. MAR01120 (EC 2.5.1.18), encoded by MGST1 or GSTO2 or GSTP1 or MGST2 or GSTT2 or GSTZ1 or GSTT2B or GSTM1 or GSTM5 or GSTM3 or MGST3 or PTGES or GSTO1 or HPGDS or GSTM4 or GSTA4 or GSTA3 or GSTA5 or GSTK1 or GSTM2 or GSTA1 or GSTA2. PMID 8244977.
- 10,11-dihydro-12R-hydroxy-LTC4 + NADP+ <=> 12-oxo-c-LTB3 + H+ + NADPH in the mitochondria. MAR01124 (EC 1.1.1.184), encoded by DHRS4 or CBR1 or CBR3. PMID 8244977.
- 12-keto-LTB4 + H+ + NADH => 10,11-dihydro-12-oxo-LTB4 + NAD+ in the mitochondria. MAR01229 (EC 1.3.1.-), encoded by PTGR1 or HSD17B12 or TECRL. PMID 9862787, 8244977.
- 10,11-dihydro-12-oxo-LTB4 + H+ + NADPH => 10,11-dihydro-LTB4 + NADP+ in the mitochondria. MAR01232 (EC 1.1.1.184), encoded by DHRS4 or CBR1 or CBR3. PMID 9862787, 8244977.
- 10,11-dihydro-LTB4-CoA + AMP + PPi <=> 10,11-dihydro-LTB4 + ATP + CoA in the mitochondria. MAR01264 (EC 6.2.1.3), encoded by ACSL4 or ACSBG1 or ACSL3 or ACSBG2 or SLC27A2 or ACSL1 or ACSL6 or ACSL5 or MEIKIN. PMID 9784915.
- 10,11-dihydro-12-epi-LTB4 + NADP+ <=> 10,11-dihydro-12-oxo-LTB4 + H+ + NADPH in the mitochondria. MAR01281 (EC 1.1.1.184), encoded by DHRS4 or CBR1 or CBR3.
- leukotriene B4 + NADP+ => 12-keto-LTB4 + H+ + NADPH in the mitochondria. MAR01102 (EC 1.1.1.184), encoded by DHRS4 or CBR1 or CBR3. PMID 7929234, 1326548.
- leukotriene B4 + NAD+ => 12-keto-LTB4 + H+ + NADH in the endoplasmic reticulum. MAR01103 (EC 1.1.1.184), encoded by DHRS4 or CBR1 or CBR3. PMID 9862787, 11368003, 9799565.
- 12-keto-LTB4 + H+ + NADPH + O2 => 12-oxo-20-hydroxy-LTB4 + H2O + NADP+ in the endoplasmic reticulum. MAR01108 (EC 1.14.13.30), encoded by CYP4F11 or CYP4F22 or CYP4F2 or CYP4F8 or CYP4F3. PMID 9799565, 9862787, 11368003.
- 12-oxo-20-hydroxy-LTB4 + H+ + NADPH + O2 => 12-oxo-20-dihydroxy-LTB4 + H2O + NADP+ in the endoplasmic reticulum. MAR01110 (EC 1.14.13.30), encoded by CYP4F11 or CYP4F22 or CYP4F2 or CYP4F8 or CYP4F3. PMID 9799565, 9862787, 11368003.
- 12-oxo-20-dihydroxy-LTB4 + H+ + NADPH + O2 => 12-oxo-20-trihydroxy-LTB4 + H2O + NADP+ in the endoplasmic reticulum. MAR01112 (EC 1.14.13.30), encoded by CYP4F11 or CYP4F22 or CYP4F2 or CYP4F8 or CYP4F3. PMID 9799565, 9862787, 11368003.
- 12-oxo-20-carboxy-LTB4 + H+ + H2O <=> 12-oxo-20-trihydroxy-LTB4 in the endoplasmic reticulum. MAR01115, no gene assigned. PMID 9799565, 9862787, 11368003.
- 12-keto-LTB4 + GSH <=> 12-oxo-c-LTB3 in the endoplasmic reticulum. MAR01121 (EC 2.5.1.18), encoded by MGST1 or GSTO2 or GSTP1 or MGST2 or GSTT2 or GSTZ1 or GSTT2B or GSTM1 or GSTM5 or GSTM3 or MGST3 or PTGES or GSTO1 or HPGDS or GSTM4 or GSTA4 or GSTA3 or GSTA5 or GSTK1 or GSTM2 or GSTA1 or GSTA2. PMID 8244977.
- leukotriene B4 + NADP+ => 12-keto-LTB4 + H+ + NADPH in the peroxisome. MAR01105 (EC 1.1.1.184), encoded by DHRS4 or CBR1 or CBR3. PMID 7929234, 1326548.
- 12-keto-LTB4 + GSH <=> 12-oxo-c-LTB3 in the peroxisome. MAR01122 (EC 2.5.1.18), encoded by MGST1 or GSTO2 or GSTP1 or MGST2 or GSTT2 or GSTZ1 or GSTT2B or GSTM1 or GSTM5 or GSTM3 or MGST3 or PTGES or GSTO1 or HPGDS or GSTM4 or GSTA4 or GSTA3 or GSTA5 or GSTK1 or GSTM2 or GSTA1 or GSTA2. PMID 8244977.
- 10,11-dihydro-12R-hydroxy-LTC4 + NADP+ <=> 12-oxo-c-LTB3 + H+ + NADPH in the peroxisome. MAR01125 (EC 1.1.1.184), encoded by DHRS4 or CBR1 or CBR3. PMID 8244977.
- 12-keto-LTB4 + H+ + NADH => 10,11-dihydro-12-oxo-LTB4 + NAD+ in the peroxisome. MAR01230 (EC 1.3.1.-), encoded by PTGR1 or HSD17B12 or TECRL. PMID 9862787, 8244977.
- 10,11-dihydro-12-oxo-LTB4 + H+ + NADPH => 10,11-dihydro-LTB4 + NADP+ in the peroxisome. MAR01233 (EC 1.1.1.184), encoded by DHRS4 or CBR1 or CBR3. PMID 9862787, 8244977.
- 10,11-dihydro-LTB4-CoA + AMP + PPi <=> 10,11-dihydro-LTB4 + ATP + CoA in the peroxisome. MAR01266 (EC 6.2.1.3), encoded by ACSL4 or ACSBG1 or ACSL3 or ACSBG2 or SLC27A2 or ACSL1 or ACSL6 or ACSL5 or MEIKIN. PMID 9784915.
- 10,11-dihydro-12-epi-LTB4 + NADP+ <=> 10,11-dihydro-12-oxo-LTB4 + H+ + NADPH in the peroxisome. MAR01282 (EC 1.1.1.184), encoded by DHRS4 or CBR1 or CBR3.
- leukotriene B4 + NAD+ => 12-keto-LTB4 + H+ + NADH in the peroxisome. MAR01106 (EC 1.1.1.184), encoded by DHRS4 or CBR1 or CBR3. PMID 9862787, 11368003, 9799565.
- 12-oxo-10,11-dihydro-20-COOH-LTB4 + NADP+ <=> 12-oxo-20-carboxy-LTB4 + H+ + NADPH in the cytosol. MAR01116 (EC 1.1.1.184), encoded by DHRS4 or CBR1 or CBR3. PMID 8244977, 9862787.
- 12-oxo-10,11-dihydro-20-COOH-LTB4 + NADP+ <=> 12-oxo-20-carboxy-LTB4 + H+ + NADPH in the endoplasmic reticulum. MAR01117 (EC 1.1.1.184), encoded by DHRS4 or CBR1 or CBR3. PMID 8244977, 9862787.
- H+ + leukotriene B4 + NADPH + O2 => 20-OH-LTB4 + H2O + NADP+ in the mitochondria. MAR01127 (EC 1.14.13.30), encoded by CYP4F11 or CYP4F22 or CYP4F2 or CYP4F8 or CYP4F3. Closed in the default model.
- 20-OH-LTB4 + NAD+ => 20-oxo-LTB4 + H+ + NADH in the mitochondria. MAR01130 (EC 1.1.1.1), encoded by ADHFE1 or ADH6 or ADH1A or ADH7 or ADH1B or ADH5 or ADH4 or ADH1C. PMID 9862787, 11368003, 9799565. Closed in the default model.
- H+ + leukotriene B4 + NADPH + O2 => 20-OH-LTB4 + H2O + NADP+ in the endoplasmic reticulum. MAR01128 (EC 1.14.13.30), encoded by CYP4F11 or CYP4F22 or CYP4F2 or CYP4F8 or CYP4F3. Closed in the default model.
- 20-OH-LTB4 + NAD+ => 20-oxo-LTB4 + H+ + NADH in the endoplasmic reticulum. MAR01131 (EC 1.1.1.1), encoded by ADHFE1 or ADH6 or ADH1A or ADH7 or ADH1B or ADH5 or ADH4 or ADH1C. PMID 9862787, 11368003, 9799565. Closed in the default model.
- 20-OH-LTB4 + H+ + NADPH + O2 => 20-dihydroxy-LTB4 + H2O + NADP+ in the endoplasmic reticulum. MAR01138 (EC 1.14.13.30), encoded by CYP4F11 or CYP4F22 or CYP4F2 or CYP4F8 or CYP4F3. PMID 9799565, 9862787, 11368003. Closed in the default model.
- 20-dihydroxy-LTB4 => 20-oxo-LTB4 + H2O in the endoplasmic reticulum. MAR01136, no gene assigned. PMID 9799565, 9862787, 11368003. Closed in the default model.
- 20-dihydroxy-LTB4 + H+ + NADPH + O2 => 20-trihydroxy-LTB4 + H2O + NADP+ in the endoplasmic reticulum. MAR01140 (EC 1.14.13.30), encoded by CYP4F11 or CYP4F22 or CYP4F2 or CYP4F8 or CYP4F3. PMID 9799565, 9862787, 11368003. Closed in the default model.
- 20-COOH-LTB4 + 2 H+ + NADH => 20-oxo-LTB4 + H2O + NAD+ in the endoplasmic reticulum. MAR01134 (EC 1.2.1.3), encoded by ALDH3A2 or ALDH2 or ALDH1B1 or ALDH9A1 or ALDH7A1. PMID 9799565, 9862787, 11368003. Closed in the default model.
- 20-COOH-LTB4 + H+ + H2O => 20-trihydroxy-LTB4 in the endoplasmic reticulum. MAR01142, no gene assigned. PMID 9799565, 9862787, 11368003. Closed in the default model.
- 5-oxo-6-trans-LTB4 + H+ + NADPH <=> 6-trans-LTB4 + NADP+ in the cytosol. MAR01146 (EC 1.1.1.184), encoded by DHRS4 or CBR1 or CBR3. PMID 9694844.
- 5-oxo-6-trans-LTB4 + H+ + NADPH <=> 6-trans-LTB4 + NADP+ in the mitochondria. MAR01147 (EC 1.1.1.184), encoded by DHRS4 or CBR1 or CBR3. PMID 9694844.
- 5-oxo-6-trans-LTB4 + H+ + NADPH <=> 6-trans-LTB4 + NADP+ in the peroxisome. MAR01148 (EC 1.1.1.184), encoded by DHRS4 or CBR1 or CBR3. PMID 9694844.
- 5-oxo-6-trans-LTB4 + H+ + NADPH <=> 6,7-dihydro-5-oxo-LTB4 + NADP+ in the cytosol. MAR01149, encoded by CYP3A43 or CYP2D6 or CYP3A5 or CYP2C18 or CYP2E1 or CYP2J2 or CYP19A1 or CYP1B1 or CYP2C9 or CYP2C8 or CYP1A1 or CYP1A2 or CYP4B1 or CYP2U1 or CYP3A4 or CYP3A7 or CYP2S1 or CYP4F11 or CYP4Z1 or CYP4F12 or CYP4X1 or CYP4F8 or CYP2B6 or CYP2F1 or CYP2A13 or CYP2A7 or CYP2A6 or CYP3A7-CYP3A51P.
- 6,7-dihydro-5-oxo-LTB4 + H+ + NADPH <=> 6,7-dihydro-LTB4 + NADP+ in the cytosol. MAR01153 (EC 1.14.14.1), encoded by CYP3A43 or CYP2D6 or CYP3A5 or CYP2C18 or CYP2E1 or CYP2J2 or CYP19A1 or CYP1B1 or CYP2C9 or CYP2C8 or CYP1A1 or CYP1A2 or CYP4B1 or CYP2U1 or CYP3A4 or CYP3A7 or CYP2C19 or CYP2S1 or CYP4F11 or CYP4Z1 or CYP4F12 or CYP4X1 or CYP4F8 or CYP2B6 or CYP2F1 or CYP2A13 or CYP2A7 or CYP2A6 or CYP3A7-CYP3A51P. PMID 9694844.
- 5-oxo-12(R)-hydroxy-eicosa-(8E,10E,14Z)-trienoyl-CoA + AMP + PPi <=> 6,7-dihydro-5-oxo-LTB4 + ATP + CoA in the cytosol. MAR01157 (EC 6.2.1.3), encoded by ACSL4 or ACSBG1 or ACSL3 or ACSBG2 or SLC27A2 or ACSL1 or ACSL6 or ACSL5 or MEIKIN. PMID 9784915.
- 5-oxo-6-trans-LTB4 + H+ + NADPH <=> 6,7-dihydro-5-oxo-LTB4 + NADP+ in the mitochondria. MAR01150, encoded by CYP3A43 or CYP2D6 or CYP3A5 or CYP2C18 or CYP2E1 or CYP2J2 or CYP19A1 or CYP1B1 or CYP2C9 or CYP2C8 or CYP1A1 or CYP1A2 or CYP4B1 or CYP2U1 or CYP3A4 or CYP3A7 or CYP2S1 or CYP4F11 or CYP4Z1 or CYP4F12 or CYP4X1 or CYP4F8 or CYP2B6 or CYP2F1 or CYP2A13 or CYP2A7 or CYP2A6 or CYP3A7-CYP3A51P.
- 6,7-dihydro-5-oxo-LTB4 + H+ + NADPH <=> 6,7-dihydro-LTB4 + NADP+ in the mitochondria. MAR01154 (EC 1.14.14.1), encoded by CYP3A43 or CYP2D6 or CYP3A5 or CYP2C18 or CYP2E1 or CYP2J2 or CYP19A1 or CYP1B1 or CYP2C9 or CYP2C8 or CYP1A1 or CYP1A2 or CYP4B1 or CYP2U1 or CYP3A4 or CYP3A7 or CYP2C19 or CYP2S1 or CYP4F11 or CYP4Z1 or CYP4F12 or CYP4X1 or CYP4F8 or CYP2B6 or CYP2F1 or CYP2A13 or CYP2A7 or CYP2A6 or CYP3A7-CYP3A51P. PMID 9694844.
- 5-oxo-6-trans-LTB4 + H+ + NADPH <=> 6,7-dihydro-5-oxo-LTB4 + NADP+ in the endoplasmic reticulum. MAR01151, encoded by CYP3A43 or CYP2D6 or CYP3A5 or CYP2C18 or CYP2E1 or CYP2J2 or CYP19A1 or CYP1B1 or CYP2C9 or CYP2C8 or CYP1A1 or CYP1A2 or CYP4B1 or CYP2U1 or CYP3A4 or CYP3A7 or CYP2S1 or CYP4F11 or CYP4Z1 or CYP4F12 or CYP4X1 or CYP4F8 or CYP2B6 or CYP2F1 or CYP2A13 or CYP2A7 or CYP2A6 or CYP3A7-CYP3A51P.
- 6,7-dihydro-5-oxo-LTB4 + H+ + NADPH <=> 6,7-dihydro-LTB4 + NADP+ in the endoplasmic reticulum. MAR01155 (EC 1.14.14.1), encoded by CYP3A43 or CYP2D6 or CYP3A5 or CYP2C18 or CYP2E1 or CYP2J2 or CYP19A1 or CYP1B1 or CYP2C9 or CYP2C8 or CYP1A1 or CYP1A2 or CYP4B1 or CYP2U1 or CYP3A4 or CYP3A7 or CYP2C19 or CYP2S1 or CYP4F11 or CYP4Z1 or CYP4F12 or CYP4X1 or CYP4F8 or CYP2B6 or CYP2F1 or CYP2A13 or CYP2A7 or CYP2A6 or CYP3A7-CYP3A51P. PMID 9694844.
- 5-oxo-6-trans-LTB4 + H+ + NADPH <=> 6,7-dihydro-5-oxo-LTB4 + NADP+ in the peroxisome. MAR01152, encoded by CYP3A43 or CYP2D6 or CYP3A5 or CYP2C18 or CYP2E1 or CYP2J2 or CYP19A1 or CYP1B1 or CYP2C9 or CYP2C8 or CYP1A1 or CYP1A2 or CYP4B1 or CYP2U1 or CYP3A4 or CYP3A7 or CYP2S1 or CYP4F11 or CYP4Z1 or CYP4F12 or CYP4X1 or CYP4F8 or CYP2B6 or CYP2F1 or CYP2A13 or CYP2A7 or CYP2A6 or CYP3A7-CYP3A51P.
- 6,7-dihydro-5-oxo-LTB4 + H+ + NADPH <=> 6,7-dihydro-LTB4 + NADP+ in the peroxisome. MAR01156 (EC 1.14.14.1), encoded by CYP3A43 or CYP2D6 or CYP3A5 or CYP2C18 or CYP2E1 or CYP2J2 or CYP19A1 or CYP1B1 or CYP2C9 or CYP2C8 or CYP1A1 or CYP1A2 or CYP4B1 or CYP2U1 or CYP3A4 or CYP3A7 or CYP2C19 or CYP2S1 or CYP4F11 or CYP4Z1 or CYP4F12 or CYP4X1 or CYP4F8 or CYP2B6 or CYP2F1 or CYP2A13 or CYP2A7 or CYP2A6 or CYP3A7-CYP3A51P. PMID 9694844.
- 5-oxo-12(R)-hydroxy-eicosa-(8E,10E,14Z)-trienoyl-CoA + AMP + PPi => 6,7-dihydro-5-oxo-LTB4 + ATP + CoA in the mitochondria. MAR01158 (EC 6.2.1.3), encoded by ACSL4 or ACSBG1 or ACSL3 or ACSBG2 or SLC27A2 or ACSL1 or ACSL6 or ACSL5 or MEIKIN. PMID 9784915. Closed in the default model.
- 5-oxo-12(R)-hydroxy-eicosa-(8E,10E,14Z)-trienoyl-CoA + AMP + PPi => 6,7-dihydro-5-oxo-LTB4 + ATP + CoA in the endoplasmic reticulum. MAR01159 (EC 6.2.1.3), encoded by ACSL4 or ACSBG1 or ACSL3 or ACSBG2 or SLC27A2 or ACSL1 or ACSL6 or ACSL5 or MEIKIN. PMID 9784915. Closed in the default model.
- 5-oxo-12(R)-hydroxy-eicosa-(8E,10E,14Z)-trienoyl-CoA + AMP + PPi => 6,7-dihydro-5-oxo-LTB4 + ATP + CoA in the peroxisome. MAR01160 (EC 6.2.1.3), encoded by ACSL4 or ACSBG1 or ACSL3 or ACSBG2 or SLC27A2 or ACSL1 or ACSL6 or ACSL5 or MEIKIN. PMID 9784915. Closed in the default model.
- 5-oxo-12(R)-hydroxy-eicosa-(8E,10E,14Z)-trienoyl-CoA + O2 => 5-oxo-12(R)-hydroxy-eicosa-(2E,8E,10E,14Z)-tetraenoyl-CoA + H2O2 in the mitochondria. MAR01161 (EC 1.3.3.6), encoded by ACOX3 or ACOX1. PMID 7649996.
- 5-oxo-12(R)-hydroxy-eicosa-(2E,8E,10E,14Z)-tetraenoyl-CoA + H2O => 3(S),12(R)-dihydroxy-5-oxo-eicosa-(8E,10E,14Z)-trienoyl-CoA in the mitochondria. MAR01163 (EC 4.2.1.17), encoded by HADHA and EHHADH and ECHS1. PMID 7649996.
- 3(S),12(R)-dihydroxy-5-oxo-eicosa-(8E,10E,14Z)-trienoyl-CoA + NAD+ => 3,5-dioxo-12(R)-hydroxy-eicosa-(8E,10E,14Z)-trienoyl-CoA + H+ + NADH in the mitochondria. MAR01165 (EC 1.1.1.35, 1.1.1.211), encoded by HSD17B10 and HADHA and HADH. PMID 7649996.
- 3,5-dioxo-12(R)-hydroxy-eicosa-(8E,10E,14Z)-trienoyl-CoA + CoA => 3-oxo-10(R)-hydroxy-octadeca-(6E,8E,12Z)-trienoyl-CoA + acetyl-CoA in the mitochondria. MAR01167 (EC 2.3.1.16, 1.1.1.211), encoded by HADHA and HADHB and ACAA2. PMID 7649996.
- 3-oxo-10(R)-hydroxy-octadeca-(6E,8E,12Z)-trienoyl-CoA + H2O => 3-oxo-10(R)-hydroxy-octadeca-(6E,8E,12Z)-trienoate + CoA + H+ in the mitochondria. MAR01170 (EC 3.1.2.2), encoded by ACOT7 or ACOT2 or BAAT or ACOT4 or ACOT1 or ACOT6. PMID 11673457.
- 5-oxo-12(R)-hydroxy-eicosa-(8E,10E,14Z)-trienoyl-CoA + O2 => 5-oxo-12(R)-hydroxy-eicosa-(2E,8E,10E,14Z)-tetraenoyl-CoA + H2O2 in the peroxisome. MAR01162 (EC 1.3.3.6), encoded by ACOX3 or ACOX1. PMID 7649996.
- 5-oxo-12(R)-hydroxy-eicosa-(2E,8E,10E,14Z)-tetraenoyl-CoA + H2O => 3(S),12(R)-dihydroxy-5-oxo-eicosa-(8E,10E,14Z)-trienoyl-CoA in the peroxisome. MAR01164 (EC 4.2.1.17), encoded by HADHA and EHHADH and ECI1 and ECI2. PMID 7649996.
- 3(S),12(R)-dihydroxy-5-oxo-eicosa-(8E,10E,14Z)-trienoyl-CoA + NAD+ => 3,5-dioxo-12(R)-hydroxy-eicosa-(8E,10E,14Z)-trienoyl-CoA + H+ + NADH in the peroxisome. MAR01166 (EC 1.1.1.35, 1.1.1.211), encoded by ACAA1 and EHHADH and HSD17B4. PMID 7649996.
- 3,5-dioxo-12(R)-hydroxy-eicosa-(8E,10E,14Z)-trienoyl-CoA + CoA => 3-oxo-10(R)-hydroxy-octadeca-(6E,8E,12Z)-trienoyl-CoA + acetyl-CoA in the peroxisome. MAR01168 (EC 2.3.1.16), encoded by ACAA1 and MYO5B. PMID 7649996.
- 3-oxo-10(R)-hydroxy-octadeca-(6E,8E,12Z)-trienoyl-CoA + H2O => 3-oxo-10(R)-hydroxy-octadeca-(6E,8E,12Z)-trienoate + CoA + H+ in the peroxisome. MAR01171 (EC 3.1.2.2), encoded by ACOT7 or ACOT2 or BAAT or ACOT4 or ACOT1 or ACOT6. PMID 11673457.
- 5-oxo-(6E)-12-epi-LTB4 <=> 5-oxo-12-HETE in the cytosol. MAR01186, no gene assigned. PMID 1326548, 7929234.
- 5-oxo-(6E)-12-epi-LTB4 + H+ + NADPH <=> 6-trans-12-epi-LTB4 + NADP+ in the cytosol. MAR01190 (EC 1.1.1.184), encoded by DHRS4 or CBR1 or CBR3. PMID 9694844.
- 5-oxo-(6E)-12-epi-LTB4 + H+ + NADPH <=> 6-trans-12-epi-LTB4 + NADP+ in the mitochondria. MAR01191 (EC 1.1.1.184), encoded by DHRS4 or CBR1 or CBR3. PMID 9694844.
- 5-oxo-(6E)-12-epi-LTB4 + H+ + NADPH <=> 6-trans-12-epi-LTB4 + NADP+ in the peroxisome. MAR01192 (EC 1.1.1.184), encoded by DHRS4 or CBR1 or CBR3. PMID 9694844.
- 5-oxo-(6E)-12-epi-LTB4 + H+ + NADPH <=> 6,7-dihydro-5-oxo-12-epi-LTB4 + NADP+ in the cytosol. MAR01193 (EC 1.14.14.1), encoded by CYP3A43 or CYP2D6 or CYP3A5 or CYP2C18 or CYP2E1 or CYP2J2 or CYP19A1 or CYP1B1 or CYP2C9 or CYP2C8 or CYP1A1 or CYP1A2 or CYP4B1 or CYP2U1 or CYP3A4 or CYP3A7 or CYP2C19 or CYP2S1 or CYP4F11 or CYP4Z1 or CYP4F12 or CYP4X1 or CYP4F8 or CYP2B6 or CYP2F1 or CYP2A13 or CYP2A7 or CYP2A6 or CYP3A7-CYP3A51P. PMID 9694844.
- 6,7-dihydro-12-epi-LTB4 + NADP+ <=> 6,7-dihydro-5-oxo-12-epi-LTB4 + H+ + NADPH in the cytosol. MAR01197, no gene assigned.
- 5-oxo-12(S)-hydroxy-eicosa-(8E,10E,14Z)-trienoyl-CoA + AMP + PPi <=> 6,7-dihydro-5-oxo-12-epi-LTB4 + ATP + CoA in the cytosol. MAR01200 (EC 6.2.1.3), encoded by ACSL4 or ACSBG1 or ACSL3 or ACSBG2 or SLC27A2 or ACSL1 or ACSL6 or ACSL5 or MEIKIN. PMID 9784915.
- 5-oxo-(6E)-12-epi-LTB4 + H+ + NADPH <=> 6,7-dihydro-5-oxo-12-epi-LTB4 + NADP+ in the mitochondria. MAR01194 (EC 1.14.14.1), encoded by CYP3A43 or CYP2D6 or CYP3A5 or CYP2C18 or CYP2E1 or CYP2J2 or CYP19A1 or CYP1B1 or CYP2C9 or CYP2C8 or CYP1A1 or CYP1A2 or CYP4B1 or CYP2U1 or CYP3A4 or CYP3A7 or CYP2C19 or CYP2S1 or CYP4F11 or CYP4Z1 or CYP4F12 or CYP4X1 or CYP4F8 or CYP2B6 or CYP2F1 or CYP2A13 or CYP2A7 or CYP2A6 or CYP3A7-CYP3A51P. PMID 9694844.
- 6,7-dihydro-12-epi-LTB4 + NADP+ <=> 6,7-dihydro-5-oxo-12-epi-LTB4 + H+ + NADPH in the mitochondria. MAR01198, no gene assigned.
- 5-oxo-12(S)-hydroxy-eicosa-(8E,10E,14Z)-trienoyl-CoA + AMP + PPi <=> 6,7-dihydro-5-oxo-12-epi-LTB4 + ATP + CoA in the mitochondria. MAR01201 (EC 6.2.1.3), encoded by ACSL4 or ACSBG1 or ACSL3 or ACSBG2 or SLC27A2 or ACSL1 or ACSL6 or ACSL5 or MEIKIN. PMID 9784915.
- 5-oxo-(6E)-12-epi-LTB4 + H+ + NADPH <=> 6,7-dihydro-5-oxo-12-epi-LTB4 + NADP+ in the endoplasmic reticulum. MAR01195 (EC 1.14.14.1), encoded by CYP3A43 or CYP2D6 or CYP3A5 or CYP2C18 or CYP2E1 or CYP2J2 or CYP19A1 or CYP1B1 or CYP2C9 or CYP2C8 or CYP1A1 or CYP1A2 or CYP4B1 or CYP2U1 or CYP3A4 or CYP3A7 or CYP2C19 or CYP2S1 or CYP4F11 or CYP4Z1 or CYP4F12 or CYP4X1 or CYP4F8 or CYP2B6 or CYP2F1 or CYP2A13 or CYP2A7 or CYP2A6 or CYP3A7-CYP3A51P. PMID 9694844.
- 5-oxo-12(S)-hydroxy-eicosa-(8E,10E,14Z)-trienoyl-CoA + AMP + PPi <=> 6,7-dihydro-5-oxo-12-epi-LTB4 + ATP + CoA in the endoplasmic reticulum. MAR01202 (EC 6.2.1.3), encoded by ACSL4 or ACSBG1 or ACSL3 or ACSBG2 or SLC27A2 or ACSL1 or ACSL6 or ACSL5 or MEIKIN. PMID 9784915.
- 5-oxo-(6E)-12-epi-LTB4 + H+ + NADPH <=> 6,7-dihydro-5-oxo-12-epi-LTB4 + NADP+ in the peroxisome. MAR01196 (EC 1.14.14.1), encoded by CYP3A43 or CYP2D6 or CYP3A5 or CYP2C18 or CYP2E1 or CYP2J2 or CYP19A1 or CYP1B1 or CYP2C9 or CYP2C8 or CYP1A1 or CYP1A2 or CYP4B1 or CYP2U1 or CYP3A4 or CYP3A7 or CYP2C19 or CYP2S1 or CYP4F11 or CYP4Z1 or CYP4F12 or CYP4X1 or CYP4F8 or CYP2B6 or CYP2F1 or CYP2A13 or CYP2A7 or CYP2A6 or CYP3A7-CYP3A51P. PMID 9694844.
- 6,7-dihydro-12-epi-LTB4 + NADP+ <=> 6,7-dihydro-5-oxo-12-epi-LTB4 + H+ + NADPH in the peroxisome. MAR01199, no gene assigned.
- 5-oxo-12(S)-hydroxy-eicosa-(8E,10E,14Z)-trienoyl-CoA + AMP + PPi <=> 6,7-dihydro-5-oxo-12-epi-LTB4 + ATP + CoA in the peroxisome. MAR01203 (EC 6.2.1.3), encoded by ACSL4 or ACSBG1 or ACSL3 or ACSBG2 or SLC27A2 or ACSL1 or ACSL6 or ACSL5 or MEIKIN. PMID 9784915.
- 5-oxo-12(S)-hydroxy-eicosa-(8E,10E,14Z)-trienoyl-CoA + O2 => 5-oxo-12(S)-hydroxy-eicosa-(2E,8E,10E,14Z)-tetraenoyl-CoA + H2O2 in the mitochondria. MAR01204 (EC 1.3.3.6), encoded by ACOX3 or ACOX1. PMID 7649996.
- 5-oxo-12(S)-hydroxy-eicosa-(2E,8E,10E,14Z)-tetraenoyl-CoA + H2O => 3(S),12(S)-dihydroxy-5-oxo-eicosa-(8E,10E,14Z)-trienoyl-CoA in the mitochondria. MAR01206 (EC 4.2.1.17), encoded by HADHA and EHHADH and ECHS1. PMID 7649996.
- 3(S),12(S)-dihydroxy-5-oxo-eicosa-(8E,10E,14Z)-trienoyl-CoA + NAD+ => 3,5-dioxo-12(S)-hydroxy-eicosa-(8E,10E,14Z)-trienoyl-CoA + H+ + NADH in the mitochondria. MAR01208 (EC 1.1.1.35, 1.1.1.211), encoded by HSD17B10 and HADHA and HADH. PMID 7649996.
- 3,5-dioxo-12(S)-hydroxy-eicosa-(8E,10E,14Z)-trienoyl-CoA + CoA => 3-oxo-10(S)-hydroxy-octadeca-(6E,8E,12Z)-trienoyl-CoA + acetyl-CoA in the mitochondria. MAR01210 (EC 2.3.1.16, 1.1.1.211), encoded by HADHA and HADHB and ACAA2. PMID 7649996.
- 3-oxo-10(S)-hydroxy-octadeca-(6E,8E,12Z)-trienoyl-CoA + H2O => 3-oxo-10(S)-hydroxy-octadeca-(6E,8E,12Z)-trienoate + CoA + H+ in the mitochondria. MAR01212 (EC 3.1.2.2), encoded by ACOT7 or ACOT2 or BAAT or ACOT4 or ACOT1 or ACOT6. PMID 11673457.
- 5-oxo-12(S)-hydroxy-eicosa-(8E,10E,14Z)-trienoyl-CoA + O2 => 5-oxo-12(S)-hydroxy-eicosa-(2E,8E,10E,14Z)-tetraenoyl-CoA + H2O2 in the peroxisome. MAR01205 (EC 1.3.3.6), encoded by ACOX3 or ACOX1. PMID 7649996.
- 5-oxo-12(S)-hydroxy-eicosa-(2E,8E,10E,14Z)-tetraenoyl-CoA + H2O => 3(S),12(S)-dihydroxy-5-oxo-eicosa-(8E,10E,14Z)-trienoyl-CoA in the peroxisome. MAR01207 (EC 4.2.1.17), encoded by HADHA and EHHADH and ECI1 and ECI2. PMID 7649996.
- 3(S),12(S)-dihydroxy-5-oxo-eicosa-(8E,10E,14Z)-trienoyl-CoA + NAD+ => 3,5-dioxo-12(S)-hydroxy-eicosa-(8E,10E,14Z)-trienoyl-CoA + H+ + NADH in the peroxisome. MAR01209 (EC 1.1.1.35, 1.1.1.211), encoded by ACAA1 and EHHADH and HSD17B4. PMID 7649996.
- 3,5-dioxo-12(S)-hydroxy-eicosa-(8E,10E,14Z)-trienoyl-CoA + CoA => 3-oxo-10(S)-hydroxy-octadeca-(6E,8E,12Z)-trienoyl-CoA + acetyl-CoA in the peroxisome. MAR01211 (EC 2.3.1.16), encoded by ACAA1 and MYO5B. PMID 7649996.
- 3-oxo-10(S)-hydroxy-octadeca-(6E,8E,12Z)-trienoyl-CoA + H2O => 3-oxo-10(S)-hydroxy-octadeca-(6E,8E,12Z)-trienoate + CoA + H+ in the peroxisome. MAR01213 (EC 3.1.2.2), encoded by ACOT7 or ACOT2 or BAAT or ACOT4 or ACOT1 or ACOT6. PMID 11673457.
- 20-COOH-10,11-dihydro-LTB4 + NADP+ => 20-COOH-LTB4 + H+ + NADPH in the mitochondria. MAR01245 (EC 1.1.1.184), encoded by DHRS4 or CBR1 or CBR3. PMID 9862787, 8847485.
- 20-COOH-LTB4 + 2 H+ + NADH => 20-oxo-LTB4 + H2O + NAD+ in the mitochondria. MAR01133 (EC 1.2.1.3), encoded by ALDH3A2 or ALDH2 or ALDH1B1 or ALDH9A1 or ALDH7A1. PMID 9799565, 9862787, 11368003. Closed in the default model.
- 20-COOH-LTB4 + CoA + FAD + H2O + NAD+ => 18-COOH-LTB4 + acetyl-CoA + FADH2 + H+ + NADH in the mitochondria. MAR01247, no gene assigned.
- 20-COOH-LTB4 + ATP + CoA <=> 20-CoA-20-oxo-LTB4 + AMP + PPi in the mitochondria. MAR01249 (EC 6.2.1.3), encoded by ACSL4 or ACSBG1 or ACSL3 or ACSBG2 or SLC27A2 or ACSL1 or ACSL6 or ACSL5 or MEIKIN. PMID 9784915.
- 20-CoA-20-oxo-LTB4 + O2 => (18E)-20-oxo-20-CoA-LTB4 + H2O2 in the mitochondria. MAR01253 (EC 1.3.3.6), encoded by ACOX3 or ACOX1. PMID 12054595.
- (18E)-20-oxo-20-CoA-LTB4 + H2O => 20-CoA-20-oxo-18r-hydroxy-LTB4 in the mitochondria. MAR01255 (EC 4.2.1.17), encoded by HADHA and EHHADH and ECHS1. PMID 12054595.
- 20-CoA-20-oxo-18r-hydroxy-LTB4 + NAD+ => 18,20-dioxo-20-CoA-LTB4 + H+ + NADH in the mitochondria. MAR01257 (EC 1.1.1.35, 1.1.1.211), encoded by HSD17B10 and HADHA and HADH. PMID 12054595.
- 18,20-dioxo-20-CoA-LTB4 + CoA => 18-CoA-18-oxo-dinor-LTB4 + acetyl-CoA in the mitochondria. MAR01259 (EC 2.3.1.16, 1.1.1.211), encoded by HADHA and HADHB and ACAA2. PMID 12054595.
- 18-CoA-18-oxo-dinor-LTB4 + H2O => CoA + H+ + omega-carboxy-trinor-LTB4 in the mitochondria. MAR01261 (EC 3.1.2.2), encoded by ACOT7 or ACOT2 or BAAT or ACOT4 or ACOT1 or ACOT6. PMID 11673457.
- 20-COOH-10,11-dihydro-LTB4 + NADP+ => 20-COOH-LTB4 + H+ + NADPH in the peroxisome. MAR01246 (EC 1.1.1.184), encoded by DHRS4 or CBR1 or CBR3. PMID 9862787, 8847485.
- 20-COOH-LTB4 + ATP + CoA <=> 20-CoA-20-oxo-LTB4 + AMP + PPi in the peroxisome. MAR01251 (EC 6.2.1.3), encoded by ACSL4 or ACSBG1 or ACSL3 or ACSBG2 or SLC27A2 or ACSL1 or ACSL6 or ACSL5 or MEIKIN. PMID 9784915.
- 20-CoA-20-oxo-LTB4 + O2 => (18E)-20-oxo-20-CoA-LTB4 + H2O2 in the peroxisome. MAR01254 (EC 1.3.3.6), encoded by ACOX3 or ACOX1. PMID 12054595.
- (18E)-20-oxo-20-CoA-LTB4 + H2O => 20-CoA-20-oxo-18r-hydroxy-LTB4 in the peroxisome. MAR01256 (EC 4.2.1.17), encoded by HADHA and EHHADH and ECI1 and ECI2. PMID 12054595.
- 20-CoA-20-oxo-18r-hydroxy-LTB4 + NAD+ => 18,20-dioxo-20-CoA-LTB4 + H+ + NADH in the peroxisome. MAR01258 (EC 1.1.1.35, 1.1.1.211), encoded by ACAA1 and EHHADH and HSD17B4. PMID 12054595.
- 18,20-dioxo-20-CoA-LTB4 + CoA => 18-CoA-18-oxo-dinor-LTB4 + acetyl-CoA in the peroxisome. MAR01260 (EC 2.3.1.16), encoded by ACAA1 and MYO5B. PMID 12054595.
- 18-CoA-18-oxo-dinor-LTB4 + H2O => CoA + H+ + omega-carboxy-trinor-LTB4 in the peroxisome. MAR01262 (EC 3.1.2.2), encoded by ACOT7 or ACOT2 or BAAT or ACOT4 or ACOT1 or ACOT6. PMID 11673457.
- 20-COOH-LTB4 + ATP + CoA => 20-CoA-20-oxo-LTB4 + AMP + PPi in the endoplasmic reticulum. MAR01250 (EC 6.2.1.3), encoded by ACSL4 or ACSBG1 or ACSL3 or ACSBG2 or SLC27A2 or ACSL1 or ACSL6 or ACSL5 or MEIKIN. PMID 9784915. Closed in the default model.
- 10,11-dihydro-LTB4-CoA + AMP + PPi => 10,11-dihydro-LTB4 + ATP + CoA in the endoplasmic reticulum. MAR01265 (EC 6.2.1.3), encoded by ACSL4 or ACSBG1 or ACSL3 or ACSBG2 or SLC27A2 or ACSL1 or ACSL6 or ACSL5 or MEIKIN. PMID 9784915. Closed in the default model.
- 10,11-dihydro-LTB4 + H+ + NADPH + O2 => 20-OH-10,11-dihydro-LTB4 + H2O + NADP+ in the endoplasmic reticulum. MAR01235 (EC 1.14.13.30), encoded by CYP4F11 or CYP4F22 or CYP4F2 or CYP4F8 or CYP4F3. PMID 9862787, 8244977. Closed in the default model.
- 20-OH-10,11-dihydro-LTB4 + H+ + NADPH + O2 => 10,11-dihydro-20-dihydroxy-LTB4 + H2O + NADP+ in the endoplasmic reticulum. MAR01237 (EC 1.14.13.30), encoded by CYP4F11 or CYP4F22 or CYP4F2 or CYP4F8 or CYP4F3. PMID 9862787, 8244977.
- 10,11-dihydro-20-dihydroxy-LTB4 + H+ + NADPH + O2 => 10,11-dihydro-20-trihydroxy-LTB4 + H2O + NADP+ in the endoplasmic reticulum. MAR01239 (EC 1.14.13.30), encoded by CYP4F11 or CYP4F22 or CYP4F2 or CYP4F8 or CYP4F3. PMID 9862787, 8244977.
- 10,11-dihydro-LTB4-CoA + O2 => 5(S),12(R)-dihydroxy-eicosa-2,8-trans-6,14-cis-tetraenoyl-CoA + H2O2 in the mitochondria. MAR01270 (EC 1.3.3.6), encoded by ACOX3 or ACOX1. PMID 11368003, 9862787.
- 5(S),12(R)-dihydroxy-eicosa-2,8-trans-6,14-cis-tetraenoyl-CoA + H2O => 3(S),5(S),12(R)-trihydroxy-eicosa-8-trans-6,14-cis-trienoyl-CoA in the mitochondria. MAR01272 (EC 4.2.1.17), encoded by HADHA and EHHADH and ECHS1. PMID 11368003, 9862787.
- 3(S),5(S),12(R)-trihydroxy-eicosa-8-trans-6,14-cis-trienoyl-CoA + NAD+ => 3-oxo-5(S),12(R)-dihydroxy-eicosa-8-trans-6,14-cis-trienoyl-CoA + H+ + NADH in the mitochondria. MAR01274 (EC 1.1.1.35, 1.1.1.211), encoded by HSD17B10 and HADHA and HADH. PMID 11368003, 9862787.
- 3-oxo-5(S),12(R)-dihydroxy-eicosa-8-trans-6,14-cis-trienoyl-CoA + CoA => 3(S),10(R)-OH-octadeca-6-trans-4,12-cis-trienoyl-CoA + acetyl-CoA in the mitochondria. MAR01276 (EC 2.3.1.16, 1.1.1.211), encoded by HADHA and HADHB and ACAA2. PMID 9862787, 11368003.
- 3(S),10(R)-OH-octadeca-6-trans-4,12-cis-trienoyl-CoA + H2O => 3(S),10(R)-OH-octadeca-6-trans-4,12-cis-trienoate + CoA + H+ in the mitochondria. MAR01278 (EC 3.1.2.2), encoded by ACOT7 or ACOT2 or BAAT or ACOT4 or ACOT1 or ACOT6. PMID 11673457.
- 10,11-dihydro-LTB4-CoA + O2 => 5(S),12(R)-dihydroxy-eicosa-2,8-trans-6,14-cis-tetraenoyl-CoA + H2O2 in the peroxisome. MAR01271 (EC 1.3.3.6), encoded by ACOX3 or ACOX1. PMID 11368003, 9862787.
- 5(S),12(R)-dihydroxy-eicosa-2,8-trans-6,14-cis-tetraenoyl-CoA + H2O => 3(S),5(S),12(R)-trihydroxy-eicosa-8-trans-6,14-cis-trienoyl-CoA in the peroxisome. MAR01273 (EC 4.2.1.17), encoded by HADHA and EHHADH and ECI1 and ECI2. PMID 11368003, 9862787.
- 3(S),5(S),12(R)-trihydroxy-eicosa-8-trans-6,14-cis-trienoyl-CoA + NAD+ => 3-oxo-5(S),12(R)-dihydroxy-eicosa-8-trans-6,14-cis-trienoyl-CoA + H+ + NADH in the peroxisome. MAR01275 (EC 1.1.1.35, 1.1.1.211), encoded by ACAA1 and EHHADH and HSD17B4. PMID 11368003, 9862787.
- 3-oxo-5(S),12(R)-dihydroxy-eicosa-8-trans-6,14-cis-trienoyl-CoA + CoA => 3(S),10(R)-OH-octadeca-6-trans-4,12-cis-trienoyl-CoA + acetyl-CoA in the peroxisome. MAR01277 (EC 2.3.1.16), encoded by ACAA1 and MYO5B. PMID 9862787, 11368003.
- 3(S),10(R)-OH-octadeca-6-trans-4,12-cis-trienoyl-CoA + H2O => 3(S),10(R)-OH-octadeca-6-trans-4,12-cis-trienoate + CoA + H+ in the peroxisome. MAR01279 (EC 3.1.2.2), encoded by ACOT7 or ACOT2 or BAAT or ACOT4 or ACOT1 or ACOT6. PMID 11673457.
- 10,11-dihydro-12-epi-LTB4 => 10,11-dihydro-LTB4 in the cytosol. MAR01285, no gene assigned. PMID 9862787, 8244977. Closed in the default model.
- H+ + leukotriene E4 + NADPH + O2 => 20-hydroxy-LTE4 + H2O + NADP+ in the peroxisome. MAR01287 (EC 1.14.13.34), no gene assigned. PMID 12054595.
- 20-hydroxy-LTE4 + NAD+ => 20-oxo-LTE4 + H+ + NADH in the peroxisome. MAR01288 (EC 1.1.1.1), encoded by ADHFE1 or ADH6 or ADH1A or ADH7 or ADH1B or ADH5 or ADH4 or ADH1C. PMID 12054595.
- 20-oxo-LTE4 + H2O + NAD+ => 20-COOH-LTE4 + 2 H+ + NADH in the peroxisome. MAR01289 (EC 1.2.1.3), encoded by ALDH3A2 or ALDH2 or ALDH1B1 or ALDH9A1 or ALDH7A1. PMID 12054595.
- 20-COOH-LTE4-CoA + AMP + PPi <=> 20-COOH-LTE4 + ATP + CoA in the peroxisome. MAR01290 (EC 6.2.1.3), encoded by ACSL4 or ACSBG1 or ACSL3 or ACSBG2 or SLC27A2 or ACSL1 or ACSL6 or ACSL5 or MEIKIN. PMID 9784915.
- 20-COOH-LTE4-CoA + O2 => (18E)-20-oxo-20-CoA-LTE4 + H2O2 in the peroxisome. MAR01291 (EC 1.3.3.6), encoded by ACOX3 or ACOX1. PMID 12054595.
- (18E)-20-oxo-20-CoA-LTE4 + H2O => 18(R)-hydroxy-20-oxo-20-CoA-LTE4 in the peroxisome. MAR01292 (EC 4.2.1.17), encoded by HADHA and EHHADH and ECI1 and ECI2. PMID 12054595.
- 18(R)-hydroxy-20-oxo-20-CoA-LTE4 + NAD+ => 20-COOH-18-oxo-LTE4-CoA + H+ + NADH in the peroxisome. MAR01293 (EC 1.1.1.35, 1.1.1.211), encoded by ACAA1 and EHHADH and HSD17B4. PMID 12054595, 12054595.
- 20-COOH-18-oxo-LTE4-CoA + CoA => acetyl-CoA + omega-COOH-dinor-LTE4-CoA in the peroxisome. MAR01294 (EC 2.3.1.16), encoded by ACAA1 and MYO5B. PMID 12054595.
- 18-COOH-LTE4 + CoA + H+ <=> H2O + omega-COOH-dinor-LTE4-CoA in the peroxisome. MAR01295 (EC 3.1.2.2), encoded by ACOT7 or ACOT2 or BAAT or ACOT4 or ACOT1 or ACOT6. PMID 11673457.
- O2 + omega-COOH-dinor-LTE4-CoA => 18-COOH-(16E)-dinor-LTE5-CoA + H2O2 in the peroxisome. MAR01296 (EC 1.3.3.6), encoded by ACAA1 or ACOX3 or ACOX1 or ACOX2. PMID 12054595.
- 18-COOH-(15E)-dinor-LTE4-CoA + NADP+ <=> 18-COOH-(16E)-dinor-LTE5-CoA + H+ + NADPH in the peroxisome. MAR01297 (EC 1.3.1.34), encoded by DECR1 or DECR2. PMID 12054595.
- 16e-18-oxo-18-CoA-dinor-LTE4 <=> 18-COOH-(15E)-dinor-LTE4-CoA in the peroxisome. MAR01298 (EC 5.3.3.8), encoded by HADHA and EHHADH and ECI1 and ECI2. PMID 12054595.
- 16e-18-oxo-18-CoA-dinor-LTE4 + H2O => 16(S)-hydroxy-18-oxo-18-CoA-LTE4 in the peroxisome. MAR01299 (EC 4.2.1.17), encoded by HADHA and EHHADH and ECI1 and ECI2. PMID 12054595.
- 16(S)-hydroxy-18-oxo-18-CoA-LTE4 + NAD+ => 16,18-oxo-18-CoA-dinor-LTE4 + H+ + NADH in the peroxisome. MAR01300 (EC 1.1.1.35, 1.1.1.211), encoded by ACAA1 and EHHADH and HSD17B4. PMID 12054595, 12054595.
- 16e-18-oxo-18-CoA-dinor-LTE4 + CoA + H2O => acetyl-CoA + 5 H+ + omega-COOH-tetranor-LTE3-CoA in the peroxisome. MAR01301 (EC 2.3.1.16), encoded by ACAA1 and MYO5B.
- 3 H+ + O2 + omega-COOH-tetranor-LTE3-CoA => (13E)-tetranor-16-oxo-16-CoA-LTE4 + H2O2 in the peroxisome. MAR01303 (EC 1.3.3.6), encoded by ACOX3 or ACOX1.
- (13E)-tetranor-16-oxo-16-CoA-LTE4 + H2O => (13E)-tetranor-16-carboxy-LTE4 + CoA + H+ in the peroxisome. MAR01304 (EC 3.1.2.2), encoded by ACOT7 or ACOT2 or BAAT or ACOT4 or ACOT1 or ACOT6. PMID 11673457.